Pyrimidine synthesis in Staphylococcus epidermidis NIHLM040
Subsystem of AGORA2 Staphylococcus epidermidis NIHLM040, a genome-scale metabolic model of Staphylococcus epidermidis NIHLM040, version 2.01. It holds 23 reactions and 15 genes.

1. Carbamoyl-Phosphate Synthase (Glutamine-Hydrolysing) (CBPS), EC 6.3.5.5
   2 ATP + L-glutamine + H2O + Bicarbonate -> 2 ADP + Carbamoyl phosphate + L-glutamate + 2 H+ + phosphate  (cytosol)
   Genes: 979208.3.1381_1.peg or 979208.3.1382_4.peg
   Rhea 18636; KEGG R00575; MetaNetX MNXR96485

2. aspartate carbamoyltransferase (ASPCT), EC 2.1.3.2
   L-aspartate + Carbamoyl phosphate -> N-Carbamoyl-L-aspartate + H+ + phosphate  (cytosol)
   Genes: 979208.3.1384_5.peg
   Rhea 20016; KEGG R01397; MetaNetX MNXR96080

3. Dihydroorotase (DHORTS), EC 3.5.2.3
   (S)-dihydroorotate + H2O <-> N-Carbamoyl-L-aspartate + H+  (cytosol)
   Genes: 979208.3.1383_6.peg
   Rhea 24299; KEGG R01993; MetaNetX MNXR97428

4. CTP Synthase (Glutamine) (CTPS2), EC 6.3.4.2
   ATP + L-glutamine + H2O + UTP -> ADP + CTP + L-glutamate + 2 H+ + phosphate  (cytosol)
   Genes: 979208.3.1437_19.peg
   Rhea 26429; KEGG R00573; MetaNetX MNXR96945

5. dihydoorotic acid dehydrogenase (quinone8) (DHORD2), EC 1.3.5.2
   (S)-dihydroorotate + Ubiquinone-8 -> Orotate + Ubiquinol-8  (cytosol)
   Genes: 979208.3.31_7.peg
   MetaNetX MNXR68704

6. Orotidine-5-phosphate pyrophosphate phosphoribosyltransferase (OROTPT), EC 2.4.2.10
   Orotate + 5-Phospho-alpha-D-ribose 1-diphosphate -> Orotidine 5-phosphate + Diphosphate  (cytosol)
   Genes: 979208.3.1379_13.peg
   MetaNetX MNXR69599

7. Orotidine-5-Phosphate Decarboxylase (OMPDC), EC 4.1.1.23
   H+ + Orotidine 5-phosphate -> CO2 + UMP  (cytosol)
   Genes: 979208.3.1380_14.peg
   Rhea 11599; KEGG R00965; MetaNetX MNXR102190

8. dihydroorotic acid (menaquinone-8) (DHORD5), EC 1.3.5.2
   (S)-dihydroorotate + Menaquinone 8 -> Menaquinol 8 + Orotate  (cytosol)
   Genes: 979208.3.31_7.peg
   MetaNetX MNXR26702

9. Uridine Kinase (ATP:Uridine) (URIK1), EC 2.7.1.213, 2.7.1.48
   ATP + Uridine -> ADP + H+ + UMP  (cytosol)
   Genes: HMPREF9986_RS09605 or WP_002446596.1
   KEGG R00964; MetaNetX MNXR105162

10. cytidine kinase (dCTP:Cytidine) (URIK10), EC 2.7.1.48
   Cytidine + dCTP -> CMP + dCDP + H+  (cytosol)
   Genes: HMPREF9986_RS09605
   MetaNetX MNXR73903

11. cytidine kinase (dUTP:Cytidine) (URIK11), EC 2.7.1.48
   Cytidine + dUTP -> CMP + dUDP + H+  (cytosol)
   Genes: HMPREF9986_RS09605
   MetaNetX MNXR73904

12. cytidine kinase (dATP:Cytidine) (URIK12), EC 2.7.1.48
   Cytidine + dATP -> CMP + dADP + H+  (cytosol)
   Genes: HMPREF9986_RS09605
   MetaNetX MNXR59265

13. cytidine kinase (dGTP:Cytidine) (URIK13), EC 2.7.1.48
   Cytidine + dGTP -> CMP + dGDP + H+  (cytosol)
   Genes: HMPREF9986_RS09605
   MetaNetX MNXR73843

14. cytidine kinase (dTTP:Cytidine) (URIK14), EC 2.7.1.48
   Cytidine + dTTP -> CMP + dTDP + H+  (cytosol)
   Genes: HMPREF9986_RS09605
   MetaNetX MNXR73844

15. uridine kinase (GTP:Uridine) (URIK2), EC 2.7.1.48
   GTP + Uridine -> GDP + H+ + UMP  (cytosol)
   Genes: HMPREF9986_RS09605 or WP_002446596.1
   KEGG R00968; MetaNetX MNXR105163

16. uridine kinase (ITP:Uridine) (URIK3), EC 2.7.1.48
   ITP(3-) + Uridine -> H+ + IDP(3-) + UMP  (cytosol)
   Genes: HMPREF9986_RS09605 or WP_002446596.1
   KEGG R00970; MetaNetX MNXR105164

17. uridine kinase (UTP:Uridine) (URIK4), EC 2.7.1.48
   Uridine + UTP -> H+ + UDP + UMP  (cytosol)
   Genes: HMPREF9986_RS09605
   MetaNetX MNXR73712

18. uridine kinase (dCTP:Uridine) (URIK5), EC 2.7.1.48
   dCTP + Uridine -> dCDP + H+ + UMP  (cytosol)
   Genes: HMPREF9986_RS09605
   MetaNetX MNXR73895

19. uridine kinase (dUTP:Uridine) (URIK6), EC 2.7.1.48
   dUTP + Uridine -> dUDP + H+ + UMP  (cytosol)
   Genes: HMPREF9986_RS09605
   MetaNetX MNXR73896

20. uridine kinase (dATP:Uridine) (URIK7), EC 2.7.1.48
   dATP + Uridine -> dADP + H+ + UMP  (cytosol)
   Genes: HMPREF9986_RS09605
   MetaNetX MNXR59266

21. uridine kinase (dGTP:Uridine) (URIK8), EC 2.7.1.48
   dGTP + Uridine -> dGDP + H+ + UMP  (cytosol)
   Genes: HMPREF9986_RS09605
   MetaNetX MNXR73814

22. uridine kinase (dTTP:Uridine) (URIK9), EC 2.7.1.48
   dTTP + Uridine -> dTDP + H+ + UMP  (cytosol)
   Genes: HMPREF9986_RS09605
   MetaNetX MNXR73845

23. yUMP synthetase (YUMPS), EC 4.2.1.70
   alpha-D-Ribose 5-phosphate + uracil <-> H2O + Pseudouridine 5-phosphate  (cytosol)
   Genes: (HMPREF9986_RS05555 and HMPREF9986_RS03420) or (unknown gene and HMPREF9986_RS05195 and unknown genes and HMPREF9986_RS09005 and HMPREF9986_RS10155)
   MetaNetX MNXR70083

Genes: 979208.3.1384_5.peg, 979208.3.1381_1.peg, 979208.3.1382_4.peg, 979208.3.1437_19.peg, 979208.3.31_7.peg, 979208.3.1383_6.peg, 979208.3.1380_14.peg, 979208.3.1379_13.peg, HMPREF9986_RS09605, WP_002446596.1, HMPREF9986_RS05555, HMPREF9986_RS03420, HMPREF9986_RS05195, HMPREF9986_RS09005, HMPREF9986_RS10155